# Biosynthesis of secondary metabolites - Zobellella denitrificans (part 2 of 3)
KEGG pathway zdf01110
Organism: Zobellella denitrificans (Prokaryotes > Bacteria > other Gammaproteobacteria > Zobellella)
Projected from a reference pathway through KEGG orthologs, so not all of it need apply to this organism.

## Leucine biosynthesis, 2-oxoisovalerate => 2-oxoisocaproate (module M00432, complete in this genome)
(1) 3-Methyl-2-oxobutanoic acid + Acetyl-CoA <=> alpha-Isopropylmalate. alpha-Isopropylmalate + CoA <=> Acetyl-CoA + 3-Methyl-2-oxobutanoic acid + H2O (R01213, EC 2.3.3.13). Catalysed by 2-isopropylmalate synthase: AN401_01625.
(2) alpha-Isopropylmalate <=> (2R,3S)-3-Isopropylmalate. alpha-Isopropylmalate <=> 2-Isopropylmaleate + H2O (R03968, EC 4.2.1.33). Catalysed by 3-isopropylmalate/(R)-2-methylmalate dehydratase large subunit: AN401_01615; 3-isopropylmalate/(R)-2-methylmalate dehydratase small subunit: leuD (AN401_01610). Then: (2R,3S)-3-Isopropylmalate <=> 2-Isopropylmaleate + H2O (R04001, EC 4.2.1.33). Catalysed by 3-isopropylmalate/(R)-2-methylmalate dehydratase large subunit: AN401_01615; 3-isopropylmalate/(R)-2-methylmalate dehydratase small subunit: leuD.
(3) (2R,3S)-3-Isopropylmalate => 4-Methyl-2-oxopentanoate. (2R,3S)-3-Isopropylmalate + NAD+ <=> (2S)-2-Isopropyl-3-oxosuccinate + NADH + H+ (R04426, EC 1.1.1.85). Catalysed by 3-isopropylmalate dehydrogenase: AN401_01620, AN401_07780. Then: 4-Methyl-2-oxopentanoate + CO2 <=> (2S)-2-Isopropyl-3-oxosuccinate (R01652). Non-enzymatic.

## Phenylalanine biosynthesis, chorismate => phenylpyruvate => phenylalanine (module M00024, complete in this genome)
(1) Chorismate <=> Prephenate (R01715, EC 5.4.99.5). Catalysed by chorismate mutase / prephenate dehydratase: AN401_14285; chorismate mutase / prephenate dehydrogenase: tyrA (AN401_14290).
(2) Prephenate <=> Phenylpyruvate. Prephenate <=> Phenylpyruvate + H2O + CO2 (R01373, EC 4.2.1.51). Catalysed by chorismate mutase / prephenate dehydratase: AN401_14285.
(3) Phenylpyruvate <=> L-Phenylalanine. L-Phenylalanine + 2-Oxoglutarate <=> Phenylpyruvate + L-Glutamate (R00694, EC 2.6.1.57, 2.6.1.9). Catalysed by histidinol-phosphate aminotransferase: AN401_09525, AN401_11915; aromatic-amino-acid transaminase: AN401_09565.

## Cysteine biosynthesis, serine => cysteine (module M00021, complete in this genome)
(1) L-Serine <=> O-Acetyl-L-serine. L-Serine + Acetyl-CoA <=> O-Acetyl-L-serine + CoA (R00586, EC 2.3.1.30). Catalysed by serine O-acetyltransferase: cysE (AN401_00920).
(2) O-Acetyl-L-serine + Hydrogen sulfide <=> L-Cysteine. O-Acetyl-L-serine + Hydrogen sulfide <=> L-Cysteine + Acetate (R00897, EC 2.5.1.47). Catalysed by cysteine synthase: AN401_03790.

## C5 isoprenoid biosynthesis, non-mevalonate pathway (module M00096, partly present)
(1) D-Glyceraldehyde 3-phosphate + Pyruvate <=> 1-Deoxy-D-xylulose 5-phosphate. Pyruvate + D-Glyceraldehyde 3-phosphate <=> 1-Deoxy-D-xylulose 5-phosphate + CO2 (R05636, EC 2.2.1.7). Catalysed by 1-deoxy-D-xylulose-5-phosphate synthase: AN401_13865.
(2) 1-Deoxy-D-xylulose 5-phosphate <=> 2-C-Methyl-D-erythritol 4-phosphate. 2-C-Methyl-D-erythritol 4-phosphate + NADP+ <=> 1-Deoxy-D-xylulose 5-phosphate + NADPH + H+ (R05688, EC 1.1.1.267). Catalysed by 1-deoxy-D-xylulose-5-phosphate reductoisomerase: AN401_12840.
(3) 2-C-Methyl-D-erythritol 4-phosphate <=> 4-(Cytidine 5'-diphospho)-2-C-methyl-D-erythritol. 2-C-Methyl-D-erythritol 4-phosphate + CTP <=> 4-(Cytidine 5'-diphospho)-2-C-methyl-D-erythritol + Diphosphate (R05633, EC 2.7.7.60). Catalysed by 2-C-methyl-D-erythritol 4-phosphate cytidylyltransferase: AN401_15695.
(4) 4-(Cytidine 5'-diphospho)-2-C-methyl-D-erythritol <=> 2-Phospho-4-(cytidine 5'-diphospho)-2-C-methyl-D-erythritol. 4-(Cytidine 5'-diphospho)-2-C-methyl-D-erythritol + ATP <=> 2-Phospho-4-(cytidine 5'-diphospho)-2-C-methyl-D-erythritol + ADP (R05634, EC 2.7.1.148). Catalysed by 4-diphosphocytidyl-2-C-methyl-D-erythritol kinase: AN401_13505.
(5) 2-Phospho-4-(cytidine 5'-diphospho)-2-C-methyl-D-erythritol <=> 2-C-Methyl-D-erythritol 2,4-cyclodiphosphate. 2-Phospho-4-(cytidine 5'-diphospho)-2-C-methyl-D-erythritol <=> 2-C-Methyl-D-erythritol 2,4-cyclodiphosphate + CMP (R05637, EC 4.6.1.12). Catalysed by 2-C-methyl-D-erythritol 2,4-cyclodiphosphate synthase: ispF (AN401_15690).
(6) 2-C-Methyl-D-erythritol 2,4-cyclodiphosphate <=> 1-Hydroxy-2-methyl-2-butenyl 4-diphosphate. 2-C-Methyl-D-erythritol 2,4-cyclodiphosphate + 2 Reduced ferredoxin <=> 1-Hydroxy-2-methyl-2-butenyl 4-diphosphate + H2O + 2 Oxidized ferredoxin (R08689, EC 1.17.7.1). Catalysed by (E)-4-hydroxy-3-methylbut-2-enyl-diphosphate synthase: AN401_13085. Alternatively: 1-Hydroxy-2-methyl-2-butenyl 4-diphosphate + H2O + Oxidized flavodoxin <=> 2-C-Methyl-D-erythritol 2,4-cyclodiphosphate + Reduced flavodoxin (R10859, EC 1.17.7.3). Catalysed by (E)-4-hydroxy-3-methylbut-2-enyl-diphosphate synthase: AN401_13085.
(7) 1-Hydroxy-2-methyl-2-butenyl 4-diphosphate <=> Isopentenyl diphosphate. 1-Hydroxy-2-methyl-2-butenyl 4-diphosphate + 2 Reduced ferredoxin + 2 H+ <=> Isopentenyl diphosphate + 2 Oxidized ferredoxin + H2O (R05884, EC 1.17.7.4). Catalysed by 4-hydroxy-3-methylbut-2-en-1-yl diphosphate reductase: ispH (AN401_02760).
(8) Isopentenyl diphosphate <=> Dimethylallyl diphosphate. Reaction R01123. No gene is listed for this step.

## Lysine biosynthesis, DAP aminotransferase pathway, aspartate => lysine (module M00527, partly present)
(1) L-Aspartate <=> 4-Phospho-L-aspartate. Reaction R00480 (AN401_08190, AN401_11225, thrA, AN401_17920), as in step 1 of module M00018.
(2) 4-Phospho-L-aspartate <=> L-Aspartate 4-semialdehyde. Reaction R02291 (AN401_13950), as in step 2 of module M00018.
(3) L-Aspartate 4-semialdehyde <=> (2S,4S)-4-Hydroxy-2,3,4,5-tetrahydrodipicolinate. L-Aspartate 4-semialdehyde + Pyruvate <=> (2S,4S)-4-Hydroxy-2,3,4,5-tetrahydrodipicolinate + H2O (R10147, EC 4.3.3.7). Catalysed by 4-hydroxy-tetrahydrodipicolinate synthase: AN401_05290, AN401_07855, AN401_16045.
(4) (2S,4S)-4-Hydroxy-2,3,4,5-tetrahydrodipicolinate <=> 2,3,4,5-Tetrahydrodipicolinate. 2,3,4,5-Tetrahydrodipicolinate + NAD+ + H2O <=> (2S,4S)-4-Hydroxy-2,3,4,5-tetrahydrodipicolinate + NADH + H+ (R04198, EC 1.17.1.8). Catalysed by 4-hydroxy-tetrahydrodipicolinate reductase: AN401_05185. Alternatively: 2,3,4,5-Tetrahydrodipicolinate + NADP+ + H2O <=> (2S,4S)-4-Hydroxy-2,3,4,5-tetrahydrodipicolinate + NADPH + H+ (R04199, EC 1.17.1.8). Catalysed by 4-hydroxy-tetrahydrodipicolinate reductase: AN401_05185.
(5) 2,3,4,5-Tetrahydrodipicolinate <=> LL-2,6-Diaminoheptanedioate. Reaction R07613. No gene is listed for this step.
(6) LL-2,6-Diaminoheptanedioate <=> meso-2,6-Diaminoheptanedioate (R02735, EC 5.1.1.7). Catalysed by diaminopimelate epimerase: dapF (AN401_18810).
(7) meso-2,6-Diaminoheptanedioate <=> L-Lysine. meso-2,6-Diaminoheptanedioate <=> L-Lysine + CO2 (R00451, EC 4.1.1.20). Catalysed by diaminopimelate decarboxylase: AN401_18815.

## Ornithine-ammonia cycle (module M00978, partly present)
(1) Ammonia <=> L-Glutamine. ATP + L-Glutamate + Ammonia <=> ADP + Orthophosphate + L-Glutamine (R00253, EC 6.3.1.2). Catalysed by glutamine synthetase: AN401_11285, AN401_11290, AN401_16815, glnA (AN401_18595).
(2) L-Glutamine <=> Carbamoyl phosphate. 2 ATP + L-Glutamine + HCO3- + H2O <=> 2 ADP + Orthophosphate + L-Glutamate + Carbamoyl phosphate (R00575, EC 6.3.5.5). Catalysed by carbamoyl-phosphate synthase large subunit: carB (AN401_05195); carbamoyl-phosphate synthase small subunit: AN401_05190.
(3) Carbamoyl phosphate <=> L-Citrulline. Carbamoyl phosphate + L-Ornithine <=> Orthophosphate + L-Citrulline (R01398, EC 2.1.3.3). Catalysed by ornithine carbamoyltransferase: AN401_17835.
(4) L-Citrulline <=> N-(L-Arginino)succinate. ATP + L-Citrulline + L-Aspartate <=> AMP + Diphosphate + N-(L-Arginino)succinate (R01954, EC 6.3.4.5). Catalysed by argininosuccinate synthase: AN401_17830.
(5) N-(L-Arginino)succinate <=> L-Arginine. N-(L-Arginino)succinate <=> Fumarate + L-Arginine (R01086, EC 4.3.2.1). Catalysed by argininosuccinate lyase / amino-acid N-acetyltransferase: AN401_17825.
(6) L-Arginine <=> CO2 + Ammonia. Reaction R13308. No gene is listed for this step.

## C10-C20 isoprenoid biosynthesis, bacteria (module M00364, partly present)
(1) Dimethylallyl diphosphate + Isopentenyl diphosphate <=> Geranyl diphosphate. Dimethylallyl diphosphate + Isopentenyl diphosphate <=> Diphosphate + Geranyl diphosphate (R01658, EC 2.5.1.1). Catalysed by farnesyl diphosphate synthase: AN401_13860.
(2) Geranyl diphosphate + Isopentenyl diphosphate <=> trans,trans-Farnesyl diphosphate. Geranyl diphosphate + Isopentenyl diphosphate <=> Diphosphate + trans,trans-Farnesyl diphosphate (R02003, EC 2.5.1.10). Catalysed by farnesyl diphosphate synthase: AN401_13860.
(3) trans,trans-Farnesyl diphosphate + Isopentenyl diphosphate <=> Geranylgeranyl diphosphate. Reaction R02061. No gene is listed for this step.

## dTDP-L-Rha biosynthesis, Glc-1P => dTDP-L-Rha (module M00793, partly present)
(1) D-Glucose 1-phosphate <=> dTDP-glucose. dTTP + D-Glucose 1-phosphate <=> Diphosphate + dTDP-glucose (R02328, EC 2.7.7.24). Catalysed by glucose-1-phosphate thymidylyltransferase: AN401_12740.
(2) dTDP-glucose <=> dTDP-4-oxo-6-deoxy-D-glucose. dTDP-glucose <=> dTDP-4-oxo-6-deoxy-D-glucose + H2O (R06513, EC 4.2.1.46). Catalysed by dTDP-glucose 4,6-dehydratase: AN401_12745.
(3) dTDP-4-oxo-6-deoxy-D-glucose <=> dTDP-4-dehydro-beta-L-rhamnose. Reaction R06514. No gene is listed for this step.
(4) dTDP-4-dehydro-beta-L-rhamnose <=> dTDP-L-rhamnose. Reaction R02777. No gene is listed for this step.

## Further reactions
* 3-Oxo-OPC8-CoA <=> OPC6-CoA. OPC6-CoA + Acetyl-CoA <=> CoA + 3-Oxo-OPC8-CoA (R07891, EC 2.3.1.16). Catalysed by acetyl-CoA acyltransferase: fadA (AN401_00080), AN401_09910.
* 3-Oxo-OPC6-CoA <=> OPC4-CoA. OPC4-CoA + Acetyl-CoA <=> CoA + 3-Oxo-OPC6-CoA (R07895, EC 2.3.1.16). Catalysed by acetyl-CoA acyltransferase: fadA, AN401_09910.
* 3-Oxo-OPC4-CoA <=> (+)-7-Isojasmonic acid CoA. (+)-7-Isojasmonic acid CoA + Acetyl-CoA <=> CoA + 3-Oxo-OPC4-CoA (R07899, EC 2.3.1.16). Catalysed by acetyl-CoA acyltransferase: fadA, AN401_09910.
* Acetyl-CoA <=> Acetoacetyl-CoA. 2 Acetyl-CoA <=> CoA + Acetoacetyl-CoA (R00238, EC 2.3.1.16, 2.3.1.9). Catalysed by acetyl-CoA C-acetyltransferase: AN401_11865, AN401_15760; acetyl-CoA acyltransferase: fadA, AN401_09910.
* trans-Anhydromevalonate 5-phosphate <=> Isopentenyl phosphate. trans-Anhydromevalonate 5-phosphate <=> Isopentenyl phosphate + CO2 (R12895, EC 4.1.1.126). Catalysed by flavin prenyltransferase: AN401_01340.
* (1R,6R)-6-Hydroxy-2-succinylcyclohexa-2,4-diene-1-carboxylate <=> 2-Succinylbenzoate. 2-Succinylbenzoate + H2O <=> (1R,6R)-6-Hydroxy-2-succinylcyclohexa-2,4-diene-1-carboxylate (R04031, EC 4.2.1.113). Catalysed by o-succinylbenzoate synthase: AN401_00245.
* 2-Phosphoglycolate <=> Glycolate. 2-Phosphoglycolate + H2O <=> Glycolate + Orthophosphate (R01334, EC 3.1.3.18). Catalysed by phosphoglycolate phosphatase: AN401_08885, AN401_15440.
* Glyoxylate + L-Glutamate <=> 2-Oxoglutarate + Glycine. Glycine + 2-Oxoglutarate <=> Glyoxylate + L-Glutamate (R00372, EC 2.6.1.44, 2.6.1.-). Catalysed by alanine-glyoxylate transaminase / serine-glyoxylate transaminase / serine-pyruvate transaminase: AN401_02935; 2-aminoadipate transaminase: AN401_15985.
* Glycine <=> L-Serine. 5,10-Methylenetetrahydrofolate + Glycine + H2O <=> Tetrahydrofolate + L-Serine (R00945, EC 2.1.2.1). Catalysed by glycine hydroxymethyltransferase: glyA (AN401_04140), glyA (AN401_10780).
* L-Serine + Glyoxylate <=> Hydroxypyruvate + Glycine (R00588, EC 2.6.1.45). Catalysed by alanine-glyoxylate transaminase / serine-glyoxylate transaminase / serine-pyruvate transaminase: AN401_02935.
* Hydroxypyruvate <=> D-Glycerate. D-Glycerate + NAD+ <=> Hydroxypyruvate + NADH + H+ (R01388, EC 1.1.1.29, 1.1.1.81). Catalysed by glycerate dehydrogenase: AN401_03705; glyoxylate/hydroxypyruvate/2-ketogluconate reductase: AN401_00570.
* Hydroxypyruvate <=> D-Glycerate. D-Glycerate + NADP+ <=> Hydroxypyruvate + NADPH + H+ (R01392, EC 1.1.1.79, 1.1.1.81). Catalysed by glyoxylate/hydroxypyruvate/2-ketogluconate reductase: AN401_00570.
* Glycine <=> Ammonia. Glycine + Tetrahydrofolate + NAD+ <=> 5,10-Methylenetetrahydrofolate + Ammonia + CO2 + NADH + H+ (R01221, EC 1.4.1.27). Catalysed by glycine cleavage system P protein (glycine dehydrogenase): AN401_06555; dihydrolipoyl dehydrogenase: AN401_15505, AN401_15920; glycine cleavage system T protein (aminomethyltransferase): gcvT (AN401_06545); glycine cleavage system H protein: AN401_06550.
* 1,4-Dihydroxy-2-naphthoate + all-trans-Polyprenyl diphosphate <=> Demethylmenaquinol. all-trans-Polyprenyl diphosphate + 1,4-Dihydroxy-2-naphthoate <=> Demethylmenaquinol + Diphosphate + CO2 (R10757, EC 2.5.1.74). Catalysed by 1,4-dihydroxy-2-naphthoate polyprenyltransferase: AN401_00250.
* Demethylmenaquinol <=> Menaquinol. Demethylmenaquinol + S-Adenosyl-L-methionine <=> Menaquinol + S-Adenosyl-L-homocysteine (R09736, EC 2.1.1.163). Catalysed by demethylmenaquinone methyltransferase / 2-methoxy-6-polyprenyl-1,4-benzoquinol methylase: ubiE.
* Anthraniloyl-CoA <=> 2-Methylquinolin-4-ol. Anthraniloyl-CoA + 2 Malonyl-CoA <=> 2-Methylquinolin-4-ol + 3 CO2 + 3 CoA (R12049, EC 2.3.1.-). Catalysed by acyl carrier protein: AN401_08920, AN401_09995.
* Indoleglycerol phosphate <=> Indole. Indoleglycerol phosphate <=> Indole + D-Glyceraldehyde 3-phosphate (R02340, EC 4.2.1.20). Catalysed by tryptophan synthase alpha chain: AN401_06010; tryptophan synthase beta chain: AN401_06015.
* L-Methionine <=> S-Adenosyl-L-methionine. Orthophosphate + Diphosphate + S-Adenosyl-L-methionine <=> ATP + L-Methionine + H2O (R00177, EC 2.5.1.6). Catalysed by S-adenosylmethionine synthetase: AN401_05240.
* Prephenate <=> L-Arogenate. Oxaloacetate + L-Arogenate <=> L-Aspartate + Prephenate (R01731, EC 2.6.1.57). Catalysed by aromatic-amino-acid transaminase: AN401_09565.
* L-Arogenate <=> L-Phenylalanine. L-Arogenate <=> L-Phenylalanine + H2O + CO2 (R00691, EC 4.2.1.51). Catalysed by chorismate mutase / prephenate dehydratase: AN401_14285.
* L-Glutamate + L-Cysteine => gamma-L-Glutamyl-L-cysteine. ATP + L-Glutamate + L-Cysteine <=> ADP + Orthophosphate + gamma-L-Glutamyl-L-cysteine (R00894, EC 6.3.2.2). Catalysed by glutamate---cysteine ligase: AN401_02850.
* trans,trans-Farnesyl diphosphate <=> di-trans,poly-cis-Undecaprenyl diphosphate. trans,trans-Farnesyl diphosphate + 8 Isopentenyl diphosphate <=> di-trans,poly-cis-Undecaprenyl diphosphate + 8 Diphosphate (R06447, EC 2.5.1.31). Catalysed by undecaprenyl diphosphate synthase: AN401_12850.
* trans,trans-Farnesyl diphosphate <=> all-trans-Octaprenyl diphosphate. trans,trans-Farnesyl diphosphate + 5 Isopentenyl diphosphate <=> all-trans-Octaprenyl diphosphate + 5 Diphosphate (R09248, EC 2.5.1.90). Catalysed by octaprenyl-diphosphate synthase: AN401_03645.
* Acyl-carrier protein + Malonyl-CoA <=> Malonyl-[acyl-carrier protein]. Malonyl-CoA + Acyl-carrier protein <=> CoA + Malonyl-[acyl-carrier protein] (R01626, EC 2.3.1.39). Catalysed by [acyl-carrier-protein] S-malonyltransferase: AN401_08910.
* Acetyl-CoA <=> Malonyl-CoA. ATP + Acetyl-CoA + HCO3- <=> ADP + Orthophosphate + Malonyl-CoA (R00742, EC 6.4.1.2). Catalysed by acetyl-CoA carboxylase, biotin carboxylase subunit: AN401_04070; acetyl-CoA carboxylase carboxyl transferase subunit alpha: AN401_12790; acetyl-CoA carboxylase carboxyl transferase subunit beta: AN401_10900; acetyl-CoA carboxylase biotin carboxyl carrier protein: AN401_04075.
* Acetaldehyde <=> Acetate. Acetaldehyde + NAD+ + H2O <=> Acetate + NADH + H+ (R00710, EC 1.2.1.3). Catalysed by aldehyde dehydrogenase (NAD+): AN401_10805.
* Acetate <=> Acetyl-CoA. ATP + Acetate + CoA <=> AMP + Diphosphate + Acetyl-CoA (R00235, EC 6.2.1.1). Catalysed by acetyl-CoA synthetase: AN401_04085, AN401_10015.
* Propanoyl-CoA + Acetyl-CoA <=> 2-Methylacetoacetyl-CoA. Propanoyl-CoA + Acetyl-CoA <=> CoA + 2-Methylacetoacetyl-CoA (R00927, EC 2.3.1.16). Catalysed by acetyl-CoA acyltransferase: fadA, AN401_09910.
* Acetaldehyde <=> Acetate. Acetaldehyde + NADP+ + H2O <=> Acetate + NADPH + H+ (R00711, EC 1.2.1.-). Catalysed by aldehyde dehydrogenase: AN401_05440.
* Malonyl-CoA <=> Dodecanoyl-[acyl-carrier protein]. Malonyl-CoA + Acetyl-CoA <=> Dodecanoyl-[acyl-carrier protein] (R11671). Catalysed by 3-oxoacyl-[acyl-carrier protein] reductase: AN401_03150, fabG (AN401_08915), fabG (AN401_15730); [acyl-carrier-protein] S-malonyltransferase: AN401_08910.
* Oxaloacetate <=> Phosphoenolpyruvate. ATP + Oxaloacetate <=> ADP + Phosphoenolpyruvate + CO2 (R00341, EC 4.1.1.49). Catalysed by phosphoenolpyruvate carboxykinase (ATP): AN401_17955.
* Phosphoenolpyruvate + Glycerone <=> Pyruvate + Glycerone phosphate (R01012, EC 2.7.1.121). Catalysed by phosphoenolpyruvate---glycerone phosphotransferase subunit DhaK: AN401_08045.
* Pyruvate <=> Phosphoenolpyruvate. ATP + Pyruvate + H2O <=> AMP + Phosphoenolpyruvate + Orthophosphate (R00199, EC 2.7.9.2). Catalysed by pyruvate, water dikinase: AN401_10225.
* Pyruvate <=> Phosphoenolpyruvate. ATP + Pyruvate <=> ADP + Phosphoenolpyruvate (R00200, EC 2.7.1.40). Catalysed by pyruvate kinase: AN401_10145.
* Pyruvate <=> Acetyl-CoA. Pyruvate + CoA + NAD+ <=> Acetyl-CoA + CO2 + NADH + H+ (R00209, EC 1.2.1.104). Catalysed by pyruvate dehydrogenase E1 component subunit alpha: AN401_10010; pyruvate dehydrogenase E1 component subunit beta: AN401_10005; pyruvate dehydrogenase E1 component: aceE (AN401_15930); dihydrolipoyl dehydrogenase: AN401_15505, AN401_15920; pyruvate dehydrogenase E2 component (dihydrolipoyllysine-residue acetyltransferase): AN401_10000, aceF (AN401_15925).
* 4-Coumarate <=> 4-Hydroxystyrene. 4-Coumarate <=> 4-Hydroxystyrene + CO2 (R02952, EC 4.1.1.102). Catalysed by flavin prenyltransferase: AN401_01340.
* Sinapyl alcohol <=> Syringyl lignin (R03919, EC 1.11.1.21). Catalysed by catalase-peroxidase: AN401_18955.
* L-Tyrosine <=> 3-(4-Hydroxyphenyl)pyruvate. L-Tyrosine + 2-Oxoglutarate <=> 3-(4-Hydroxyphenyl)pyruvate + L-Glutamate (R00734, EC 2.6.1.57, 2.6.1.9). Catalysed by histidinol-phosphate aminotransferase: AN401_09525, AN401_11915; aromatic-amino-acid transaminase: AN401_09565.
* Coniferyl alcohol <=> Guaiacyl lignin (R02596, EC 1.11.1.21). Catalysed by catalase-peroxidase: AN401_18955.
* 4-Coumaryl alcohol <=> p-Hydroxyphenyl lignin (R04007, EC 1.11.1.21). Catalysed by catalase-peroxidase: AN401_18955.
* Dimethylallyl diphosphate <=> tRNA containing 6-isopentenyladenosine. Dimethylallyl diphosphate + tRNA adenine <=> Diphosphate + tRNA containing 6-isopentenyladenosine (R01122, EC 2.5.1.75). Catalysed by tRNA dimethylallyltransferase: AN401_03615.
* Dimethylallyl diphosphate <=> 1-Hydroxy-2-methyl-2-butenyl 4-diphosphate. Dimethylallyl diphosphate + 2 Oxidized ferredoxin + H2O <=> 1-Hydroxy-2-methyl-2-butenyl 4-diphosphate + 2 Reduced ferredoxin + 2 H+ (R08210, EC 1.17.7.4). Catalysed by 4-hydroxy-3-methylbut-2-en-1-yl diphosphate reductase: ispH.
* L-Valine <=> 3-Methyl-2-oxobutanoic acid. L-Valine + Pyruvate <=> 3-Methyl-2-oxobutanoic acid + L-Alanine (R01215, EC 2.6.1.66). Catalysed by valine--pyruvate aminotransferase: avtA (AN401_00040); alanine-synthesizing transaminase: AN401_13030.
* 2-Oxoglutarate <=> Succinyl-CoA. 2-Oxoglutarate + CoA + NAD+ <=> Succinyl-CoA + CO2 + NADH + H+ (R08549, EC 1.2.1.105). Catalysed by 2-oxoglutarate dehydrogenase E1 component: AN401_12135; dihydrolipoyl dehydrogenase: AN401_15505, AN401_15920; 2-oxoglutarate dehydrogenase E2 component (dihydrolipoamide succinyltransferase): AN401_12130.
* L-Glutamate <=> 2-Oxoglutarate. 2 L-Glutamate + NADP+ <=> L-Glutamine + 2-Oxoglutarate + NADPH + H+ (R00114, EC 1.4.1.13). Catalysed by glutamate synthase (NADPH) large chain: gltB (AN401_01485); glutamate synthase (NADPH) small chain: AN401_01480.
* L-Glutamate <=> L-Glutamyl 5-phosphate. ATP + L-Glutamate <=> ADP + L-Glutamyl 5-phosphate (R00239, EC 2.7.2.11). Catalysed by glutamate 5-kinase: AN401_13715.
* L-Glutamate <=> N-Acetyl-L-glutamate. Acetyl-CoA + L-Glutamate <=> CoA + N-Acetyl-L-glutamate (R00259, EC 2.3.1.1). Catalysed by argininosuccinate lyase / amino-acid N-acetyltransferase: AN401_17825; amino-acid N-acetyltransferase: AN401_11220.
* N-Acetyl-L-glutamate <=> N-Acetyl-L-glutamate 5-phosphate. ATP + N-Acetyl-L-glutamate <=> ADP + N-Acetyl-L-glutamate 5-phosphate (R02649, EC 2.7.2.8). Catalysed by acetylglutamate kinase: AN401_17840.
* L-Glutamate + L-Aspartate 4-semialdehyde <=> 2-Oxoglutarate + L-2,4-Diaminobutanoate (R06977, EC 2.6.1.76). Catalysed by diaminobutyrate-2-oxoglutarate transaminase: AN401_08180.
* Uroporphyrinogen I <=> Coproporphyrinogen I. Uroporphyrinogen I <=> Coproporphyrinogen I + 4 CO2 (R04972, EC 4.1.1.37). Catalysed by uroporphyrinogen decarboxylase: hemE.
* Heme <=> Heme O. Heme + H2O + trans,trans-Farnesyl diphosphate <=> Heme O + Diphosphate (R07411, EC 2.5.1.141). Catalysed by heme o synthase: AN401_00890.
* Heme O <=> Heme A. Heme O + H2O + 2 Acceptor <=> Heme A + 2 Reduced acceptor (R07412, EC 1.17.99.9). Catalysed by heme a synthase: AN401_00885.
* 3-Phospho-D-glycerate <=> 3-Phospho-D-glyceroyl phosphate. ATP + 3-Phospho-D-glycerate <=> ADP + 3-Phospho-D-glyceroyl phosphate (R01512, EC 2.7.2.3). Catalysed by phosphoglycerate kinase: AN401_06355.
* 3-Phospho-D-glycerate <=> 3-Phosphonooxypyruvate. 3-Phospho-D-glycerate + NAD+ <=> 3-Phosphonooxypyruvate + NADH + H+ (R01513, EC 1.1.1.95). Catalysed by D-3-phosphoglycerate dehydrogenase / 2-oxoglutarate reductase: AN401_06460, AN401_08540.
* L-Serine <=> Pyruvate. L-Serine <=> Pyruvate + Ammonia (R00220, EC 4.3.1.17, 4.3.1.19). Catalysed by L-serine dehydratase: AN401_08800; threonine dehydratase: eutB (AN401_02295), AN401_18860.
* L-Serine <=> O-Phospho-L-serine. O-Phospho-L-serine + H2O <=> L-Serine + Orthophosphate (R00582, EC 3.1.3.3). Catalysed by phosphoserine phosphatase: AN401_03250.
* O-Phospho-L-serine <=> 3-Phosphonooxypyruvate. O-Phospho-L-serine + 2-Oxoglutarate <=> 3-Phosphonooxypyruvate + L-Glutamate (R04173, EC 2.6.1.52). Catalysed by phosphoserine aminotransferase: AN401_11920.
* L-Cystathionine <=> L-Homocysteine. L-Cystathionine + H2O <=> L-Homocysteine + Ammonia + Pyruvate (R01286, EC 4.4.1.13). Catalysed by cysteine-S-conjugate beta-lyase: AN401_11445.
* L-Homocysteine <=> L-Methionine. 5-Methyltetrahydrofolate + L-Homocysteine <=> Tetrahydrofolate + L-Methionine (R00946, EC 2.1.1.13). Catalysed by 5-methyltetrahydrofolate--homocysteine methyltransferase: AN401_16600.
* 2-(2'-Methylthio)ethylmalic acid <=> 3-(2'-Methylthio)ethylmalic acid (R08620, EC 4.2.1.170). Catalysed by 3-isopropylmalate/(R)-2-methylmalate dehydratase large subunit: AN401_01615.
* 2-Oxo-5-methylthiopentanoic acid <=> Homomethionine. 2-Oxo-5-methylthiopentanoic acid + L-Amino acid <=> Homomethionine + 2-Oxo acid (R08622, EC 2.6.1.-). Catalysed by branched-chain amino acid aminotransferase: AN401_18870.
* L-Homocysteine <=> L-Methionine. 5-Methyltetrahydropteroyltri-L-glutamate + L-Homocysteine <=> Tetrahydropteroyltri-L-glutamate + L-Methionine (R04405, EC 2.1.1.14). Catalysed by 5-methyltetrahydropteroyltriglutamate--homocysteine methyltransferase: AN401_01075, AN401_03105.
* L-Homocysteine <=> L-Methionine. S-Methyl-L-methionine + L-Homocysteine <=> 2 L-Methionine (R11063, EC 2.1.1.10). Catalysed by homocysteine S-methyltransferase: mmuM (AN401_13465).
* D-Glycerate <=> 2-Phospho-D-glycerate. D-Glycerate + ATP <=> 2-Phospho-D-glycerate + ADP (R08572, EC 2.7.1.165). Catalysed by glycerate 2-kinase: AN401_00390.
* 2-Phospho-D-glycerate <=> Phosphoenolpyruvate. 2-Phospho-D-glycerate <=> Phosphoenolpyruvate + H2O (R00658, EC 4.2.1.11). Catalysed by enolase 1/2/3: eno (AN401_15705).
* 2-Phospho-D-glycerate <=> 3-Phospho-D-glycerate (R01518, EC 5.4.2.12). Catalysed by 2,3-bisphosphoglycerate-independent phosphoglycerate mutase: AN401_18255.
* Ammonia <=> L-Glutamine. L-Glutamine + H2O <=> L-Glutamate + Ammonia (R00256, EC 3.5.1.2, 6.3.5.5). Catalysed by glutaminase: AN401_04680; carbamoyl-phosphate synthase large subunit: carB; carbamoyl-phosphate synthase small subunit: AN401_05190.
* L-Proline <=> (S)-1-Pyrroline-5-carboxylate. L-Proline + NAD+ <=> (S)-1-Pyrroline-5-carboxylate + NADH + H+ (R01248, EC 1.5.1.2). Catalysed by pyrroline-5-carboxylate reductase: AN401_02205.
* L-Proline <=> (S)-1-Pyrroline-5-carboxylate. L-Proline + NADP+ <=> (S)-1-Pyrroline-5-carboxylate + NADPH + H+ (R01251, EC 1.5.1.2). Catalysed by pyrroline-5-carboxylate reductase: AN401_02205.
* L-Proline <=> (S)-1-Pyrroline-5-carboxylate. L-Proline + Quinone <=> (S)-1-Pyrroline-5-carboxylate + Hydroquinone (R01253, EC 1.5.5.2). Catalysed by RHH-type transcriptional regulator, proline utilization regulon repressor / proline dehydrogenase / delta 1-pyrroline-5-carboxylate dehydrogenase: AN401_01990, AN401_07925.
* ATP + Glycerol <=> ADP + sn-Glycerol 3-phosphate (R00847, EC 2.7.1.30). Catalysed by glycerol kinase: glpK (AN401_08690).
* Links D-Glyceraldehyde and D-Glycerate. D-Glyceraldehyde + NAD+ + H2O <=> D-Glycerate + NADH + H+ (R01752, EC 1.2.1.3). Catalysed by aldehyde dehydrogenase (NAD+): AN401_10805.
* CDP-diacylglycerol <=> Phosphatidylserine. CDP-diacylglycerol + L-Serine <=> CMP + Phosphatidylserine (R01800, EC 2.7.8.8). Catalysed by CDP-diacylglycerol---serine O-phosphatidyltransferase: pssA (AN401_18555).
